Cardiolipin Biosynthesis CL(14:1(9Z)/16:1(9Z)/18:0/18:1(9Z)) (SMP0010361, PW011219)

Organism: Saccharomyces cerevisiae
Category: Metabolic

Description
The biosynthesis of cardiolipin (CL) begins in the endoplasmic reticulum. Glycerone phosphate interacts with an NADPH resulting in the release of NADP and glycerol 3-phosphate. Glycerol 3-phosphate reacts with glycerol-3-phosphate O-acyltransferase resulting in the release of 1-acyl-sn-glycerol 3-phosphate (lysophosphatidic acid or LysoPA). The resulting compound reacts with an acyl-CoA via lysophosphatidate acyltransferase, resulting in the release of a phosphatidic acid (PA or 1,2-diacyl-sn-glycerol 3-phosphate). Phosphatidic acid is transported to the mitochondrial outer membrane. Once in, it gets transported into the mitochondrial inner membrane. The phosphatidic acid reacts with cytidine triphosphate through a phosphatidate cytidyltransferase resulting in the release of a CDP-diacylglycerol (CDP-DG). The resulting compound reacts with a glycerol 3-phosphate through a CDP-diacylglycerol-glycerol-3-phosphate 3-phosphatidyltransferase resulting in the release of cytidine monophosphate and phosphatidylglycerophosphate (PGP). PGP reacts with phosphatidylglycerophosphatase GEP4 resulting in the release of phosphatidylglycerol (PG). PG reacts with a CDP-DG through a cardiolipin synthase resulting in the release of CL and cytidine monophosphate. Cardiolipin remodelling begins with the removal of an acyl chain to form 1-monolysocardiolipin (1-MLCL) via the lipase Cld1p. This is followed by the enzyme Taz1p transferring an acyl chain from a phospholipid (e.g. phosphatidylcholine) to reform cardiolipin.

Proteins
Glycerol-3-phosphate O-acyltransferase 2 (GPT2, P36148); Glycerol-3-phosphate O-acyltransferase 1 (SCT1, P32784); acyl-CoA:lyso-phospholipid acyltransferase (ALE1, Q08548); Probable 1-acyl-sn-glycerol-3-phosphate acyltransferase (SLC1, P33333); Lipase 4 (TGL4, P36165); Lysophosphatidic acid:oleoyl-CoA acyltransferase 1 (LOA1, Q06508); Lipase 5 (TGL5, Q12043); CDP-diacylglycerol--glycerol-3-phosphate 3-phosphatidyltransferase (PGS1, P25578); Phosphatidate cytidylyltransferase, mitochondrial (TAM41, P53230); Phosphatidylglycerophosphatase GEP4, mitochondrial (GEP4, P38812); Protein UPS1, mitochondrial (UPS1, Q05776); Mitochondrial distribution and morphology protein 34 (MDM34, P53083); Phosphatidate cytidylyltransferase (CDS1, P38221); Mitochondrial distribution and morphology protein 35 (MDM35, O60200); Maintenance of mitochondrial morphology protein 1 (MMM1, P41800); Mitochondrial distribution and morphology protein 10 (MDM10, P18409); Mitochondrial distribution and morphology protein 12 (MDM12, Q92328); Cardiolipin synthase (CMP-forming) (CRD1, Q07560); lipase Cldp1 (CENPK1137D_3078, N1P9W4); transacylase Taz1p (CENPK1137D_1833, N1NWI7)

Metabolites
(2E)-Hexadecenoyl-CoA; 1-MLCL(0:0/16:0/16:0/16:0); 1-palmitoylglycerol 3-phosphate; 2-MLCL(16:0/16:0/16:0/0:0); CDP-DG(14:1(9Z)/16:1(9Z)); CDP-DG(18:0/18:1(9Z)); CL(14:1(9Z)/16:1(9Z)/18:0/18:1(9Z)); Coenzyme A; Cytidine monophosphate; Cytidine triphosphate; Glycerol 3-phosphate; Glycerone phosphate; Hydrogen Ion; NADP; NADPH; PA(14:1(9Z)/16:1(9Z)); PG(14:1(9Z)/16:1(9Z)); PGP(14:1(9Z)/16:1(9Z)); Palmityl-CoA; Phosphate; Pyrophosphate; Water

Reactions and transport
1. Hydrogen Ion + Glycerone phosphate + NADPH => NADP + Glycerol 3-phosphate
2. (2E)-Hexadecenoyl-CoA + Glycerol 3-phosphate => Coenzyme A + 1-palmitoylglycerol 3-phosphate; catalyst: Glycerol-3-phosphate O-acyltransferase (GPT2, SCT1)
3. Palmityl-CoA + 1-palmitoylglycerol 3-phosphate => Coenzyme A + PA(14:1(9Z)/16:1(9Z)); catalyst: oleoyl-CoA: lysophosphatidate acyltransferase (LOA1, ALE1, TGL4, SLC1, TGL5)
4. Transport: PA(14:1(9Z)/16:1(9Z)) [Mitochondrial Outer Membrane] => PA(14:1(9Z)/16:1(9Z)) [Inner Membrane]; transporter: Ups1/Mdm35p heterodimer (UPS1, MDM35)
5. Transport: PA(14:1(9Z)/16:1(9Z)) [Endoplasmic Reticulum] => PA(14:1(9Z)/16:1(9Z)) [Mitochondrial Outer Membrane]; transporter: ERMES COMPLEX (MMM1, MDM12, MDM10, MDM34)
6. PA(14:1(9Z)/16:1(9Z)) + Cytidine triphosphate + Hydrogen Ion => CDP-DG(14:1(9Z)/16:1(9Z)) + Pyrophosphate; catalyst: Phosphatidate cytidylyltransferase (CDS1, TAM41); EC 2.7.7.41
7. CDP-DG(14:1(9Z)/16:1(9Z)) + Glycerol 3-phosphate => PGP(14:1(9Z)/16:1(9Z)) + Cytidine monophosphate + Hydrogen Ion; catalyst: CDP-diacylglycerol--glycerol-3-phosphate 3-phosphatidyltransferase (PGS1); EC 2.7.8.5
8. PGP(14:1(9Z)/16:1(9Z)) + Water => PG(14:1(9Z)/16:1(9Z)) + Phosphate; catalyst: Phosphatidylglycerophosphatase GEP4, mitochondrial (GEP4); EC 3.1.3.27
9. PG(14:1(9Z)/16:1(9Z)) + CDP-DG(18:0/18:1(9Z)) => Cytidine monophosphate + Hydrogen Ion + CL(14:1(9Z)/16:1(9Z)/18:0/18:1(9Z)); catalyst: Cardiolipin synthase (CMP-forming) (CRD1); EC 2.7.8.41
10. CL(14:1(9Z)/16:1(9Z)/18:0/18:1(9Z)) => CL(14:1(9Z)/16:1(9Z)/18:0/18:1(9Z)) (the change is not specified)
11. CL(14:1(9Z)/16:1(9Z)/18:0/18:1(9Z)) => 1-MLCL(0:0/16:0/16:0/16:0); catalyst: lipase Cldp1 (CENPK1137D_3078)
12. 1-MLCL(0:0/16:0/16:0/16:0) => 2-MLCL(16:0/16:0/16:0/0:0)
13. 2-MLCL(16:0/16:0/16:0/0:0) => 2-MLCL(16:0/16:0/16:0/0:0) (the change is not specified)
14. 2-MLCL(16:0/16:0/16:0/0:0) => CL(14:1(9Z)/16:1(9Z)/18:0/18:1(9Z)); catalyst: transacylase Taz1p (CENPK1137D_1833)